One subsystem of AGORA2 Escherichia coli O104 H4 str 04 8351, a genome-scale metabolic model of Escherichia coli O104 H4 str 04 8351, version 2.01: 17 reactions and 19 genes.

1. ATP phosphoribosyltransferase, EC 2.4.2.17
   ATP + 5-Phospho-alpha-D-ribose 1-diphosphate => Diphosphate + 1-(5-Phosphoribosyl)-ATP  (cytosol)
   Genes: 1048265.3.1327_1.peg

2. phosphoribosyl-ATP pyrophosphatase, EC 3.6.1.31
   H2O + 1-(5-Phosphoribosyl)-ATP => H+ + Diphosphate + 1-(5-Phosphoribosyl)-AMP  (cytosol)
   Genes: 1048265.3.1334_5_4.peg

3. phosphoribosyl-AMP cyclohydrolase, EC 3.5.4.19
   H2O + 1-(5-Phosphoribosyl)-AMP => 1-(5-Phosphoribosyl)-5-[(5-phosphoribosylamino)methylideneamino]imidazole-4-carboxamide  (cytosol)
   Genes: 1048265.3.1334_5_4.peg

4. 1-(5-phosphoribosyl)-5-[(5-phosphoribosylamino)methylideneamino)imidazole-4-carboxamide isomerase, EC 5.3.1.16
   1-(5-Phosphoribosyl)-5-[(5-phosphoribosylamino)methylideneamino]imidazole-4-carboxamide <=> 5-[(5-phospho-1-deoxyribulos-1-ylamino)methylideneamino]-1-(5-phosphoribosyl)imidazole-4-carboxamide  (cytosol)
   Genes: 1048265.3.1332_6.peg

5. Imidazole-glycerol-3-phosphate synthase, EC 2.4.2.-
   L-glutamine + 5-[(5-phospho-1-deoxyribulos-1-ylamino)methylideneamino]-1-(5-phosphoribosyl)imidazole-4-carboxamide => 5-Amino-1-(5-Phospho-D-ribosyl)imidazole-4-carboxamide + D-erythro-1-(Imidazol-4-yl)glycerol 3-phosphate + L-glutamate + H+  (cytosol)
   Genes: 1048265.3.1331_7.peg

6. imidazoleglycerol-phosphate dehydratase, EC 4.2.1.19
   D-erythro-1-(Imidazol-4-yl)glycerol 3-phosphate => H2O + 3-(Imidazol-4-yl)-2-oxopropyl phosphate  (cytosol)
   Genes: 1048265.3.1330_11_8.peg

7. Histidinol-phosphate aminotransferase (EC 2.6.1.9)
   2-Oxoglutarate + L-Histidinol phosphate <=> L-glutamate + 3-(Imidazol-4-yl)-2-oxopropyl phosphate  (cytosol)
   Genes: 1048265.3.1329_9.peg

8. histidinol-phosphatase, EC 3.1.3.15
   H2O + L-Histidinol phosphate => L-Histidinol + phosphate  (cytosol)
   Genes: 1048265.3.1330_11_8.peg

9. histidinol dehydrogenase, EC 1.1.1.23
   H2O + L-Histidinol + 2 NAD+ => 3 H+ + L-histidine + 2 NADH  (cytosol)
   Genes: 1048265.3.1328_15.peg

10. Histidine Decarboxylase, EC 4.1.1.22, 4.1.1.28
   H+ + L-histidine => CO2 + Histamine  (cytosol)
   Genes: EUDG_RS08780 or WP_001005579.1

11. L-histidinol:NAD+ oxidoreductase
   L-Histidinol + NAD+ <=> H+ + L-Histidinal + NADH  (cytosol)
   Genes: (EUDG_RS19080 or WP_001386882.1) or (EUDG_RS19080 or WP_001386882.1)

12. L-histidinal:NAD+ oxidoreductase
   H2O + L-Histidinal + NAD+ => 2 H+ + L-histidine + NADH  (cytosol)
   Genes: (EUDG_RS19080 or WP_001386882.1) or (EUDG_RS19080 or WP_001386882.1)

13. Imidazole Acetaldeyde Dehydrogenase, EC 1.2.1.3
   H2O + imidazole-4-acetaldehyde + NAD+ => 2 H+ + imidazol-4-ylacetate + NADH  (cytosol)
   Genes: WP_001075711.1 or WP_000153502.1 or WP_000183978.1 or WP_000115944.1

14. iad[c] amidohydrolase, EC 3.5.1.4
   H2O + Indole-3-acetamide => indole-3-acetate + Ammonium  (cytosol)
   Genes: EUDG_RS05265

15. Imidazolonepropionase, EC 3.5.2.7
   4-Imidazolone-5-propanoate + H2O => N-Formimidoyl-L-glutamate + H+  (cytosol)
   Genes: WP_072031902.1

16. formimidoylglutamase, EC 3.5.3.8
   N-Formimidoyl-L-glutamate + H2O + H+ => Formamide + L-glutamate  (cytosol)
   Genes: EUDG_RS08520

17. N-Formyl-L-aspartate amidohydrolase
   H2O + N-Formyl-L-aspartate <=> L-aspartate + Formate  (cytosol)
   Genes: EUDG_RS20720

Genes: 1048265.3.1327_1.peg, EUDG_RS08520, EUDG_RS08780, WP_001005579.1, 1048265.3.1328_15.peg, EUDG_RS19080, WP_001386882.1, 1048265.3.1330_11_8.peg, 1048265.3.1329_9.peg, 1048265.3.1331_7.peg, WP_001075711.1, WP_000153502.1, WP_000183978.1, WP_000115944.1, EUDG_RS05265, WP_072031902.1, EUDG_RS20720, 1048265.3.1334_5_4.peg, 1048265.3.1332_6.peg

Subsystem: Histidine metabolism